EMBL GEMs Actinomyces cardiffensis F0333: Reactions with no subsystem
Organism: Actinomyces cardiffensis F0333
5 reactions and 4 genes.

1. Acetohydroxy acid isomeroreductase (KARA1i), EC 1.1.1.86
   (S)-2-Acetolactate + H+ + Nicotinamide adenine dinucleotide phosphate - reduced → (R)-2,3-Dihydroxy-3-methylbutanoate + Nicotinamide adenine dinucleotide phosphate  (cytosol)
   Genes: ilvC

2. Nicotinate phosphoribosyltransferase (NCTPPRT)
   Nicotinate D-ribonucleotide + Diphosphate ⇌ H+ + Nicotinate + 5-Phospho-alpha-D-ribose 1-diphosphate  (cytosol)
   Genes: FFA61_RS06275

3. Phosphoglycerate kinase (PGK_1)
   3-Phospho-D-glyceroyl phosphate + ADP ⇌ 3-Phospho-D-glycerate + ATP  (cytosol)
   Genes: FFA61_RS04390

4. PPGKr, EC 3.1.3.9
   D-Glucose 6-phosphate + H2O → D-Glucose + Phosphate  (cytosol)
   Genes: WP_005961498.1

5. Biomass reaction (Growth)
   0.000215957 10-Formyltetrahydrofolate + 0.497466 L-Alanine + 0.000215957 S-Adenosyl-L-methionine + 0.286451 L-Arginine + 0.233442 L-Asparagine + 0.233442 L-Aspartate + 52.4155 ATP + 0.00504062 Calcium + 0.00504062 Chloride + 0.000557809 Coenzyme A + 9.68419e-05 Co2+ + 0.129292 CTP + 0.000686609 Cu2+ + 0.0886878 L-Cysteine + 0.0253397 DATP + 0.0261638 DCTP + 0.0261638 DGTP + 0.0253397 DTTP + 0.000215957 Flavin adenine dinucleotide oxidized + 0.00650293 Fe2+ + 0.00756142 Fe3+ + 0.254849 L-Glutamine + 0.254849 L-Glutamate + 0.59329 Glycine + 0.208303 GTP + 47.0666 H2O + 0.0917461 L-Histidine + 0.281354 L-Isoleucine + 0.189029 Potassium + 0.436303 L-Leucine + 0.332324 L-Lysine + 0.148832 L-Methionine + 0.00840103 Magnesium + 0.000215957 5,10-Methylenetetrahydrofolate + 0.000669178 Mn2+ + 9.68419e-05 Menaquinol 8 + 0.00177318 Nicotinamide adenine dinucleotide + 0.000432883 Nicotinamide adenine dinucleotide phosphate + 0.179414 L-Phenylalanine + 0.214074 L-Proline + 0.000215957 Pyridoxal 5'-phosphate + 0.000215957 Riboflavin + 0.208977 L-Serine + 0.004201 Sulfate + 0.000215957 5,6,7,8-Tetrahydrofolate + 0.000215957 Thiamine diphosphate + 0.245675 L-Threonine + 0.0550478 L-Tryptophan + 0.133541 L-Tyrosine + 0.0968419 Undecaprenyl-diphospho-N-acetylmuramoyl-(N-acetylglucosamine)-L-ala-D-glu-meso-2,6-diaminopimeloyl-D-ala-D-ala + 0.139553 UTP + 0.409798 L-Valine + 0.000330231 Zinc → 52.2462 ADP + 52.2462 H+ + 52.242 Phosphate + 0.749462 Diphosphate  (cytosol)

Genes: ilvC, FFA61_RS06275, FFA61_RS04390, WP_005961498.1